A KEGG organism pathway
Organism: Nitratidesulfovibrio vulgaris Hildenborough (Prokaryotes > Bacteria > Thermodesulfobacteriota > Nitratidesulfovibrio)
The steps and any description are KEGG's general ones. This genome's genes are matched to them by orthology.

Genes:
rrsA (DVU_16SA): 16S ribosomal RNA [K01977]
rrsB (DVU_16SB): 16S ribosomal RNA [K01977]
rrsC (DVU_16SC): 16S ribosomal RNA [K01977]
rrsD (DVU_16SD): 16S ribosomal RNA [K01977]
rrsE (DVU_16SE): 16S ribosomal RNA [K01977]
rrlA (DVU_23SA): 23S ribosomal RNA [K01980]
rrlB (DVU_23SB): 23S ribosomal RNA [K01980]
rrlC (DVU_23SC): 23S ribosomal RNA [K01980]
rrlD (DVU_23SD): 23S ribosomal RNA [K01980]
rrlE (DVU_23SE): 23S ribosomal RNA [K01980]
rrfA (DVU_5SA): 5S ribosomal RNA [K01985]
rrfB (DVU_5SB): 5S ribosomal RNA [K01985]
rrfC (DVU_5SC): 5S ribosomal RNA [K01985]
rrfD (DVU_5SD): 5S ribosomal RNA [K01985]
rrfE (DVU_5SE): 5S ribosomal RNA [K01985]
DVU_1469: ribosomal protein S1, putative [K02945]
rpsA (DVU_3150): ribosomal protein S1 [K02945]
rpsB (DVU_0874): ribosomal protein S2 [K02967]
rpsC (DVU_1309): ribosomal protein S3 [K02982]
rpsD (DVU_1328): ribosomal protein S4 [K02986]
rpsE (DVU_1320): ribosomal protein S5 [K02988]
rpsF (DVU_0956): ribosomal protein S6 [K02990]
rpsG (DVU_1299): ribosomal protein S7 [K02992]
rpsH (DVU_1317): ribosomal protein S8 [K02994]
rpsI (DVU_2519): ribosomal protein S9 [K02996]
rpsJ (DVU_1302): ribosomal protein S10 [K02946]
rpsK (DVU_1327): ribosomal protein S11 [K02948]
rpsL (DVU_1298): ribosomal protein S12 [K02950]
rpsM (DVU_1326): ribosomal protein S13 [K02952]
rpsN (DVU_1316): ribosomal protein S14 [K02954]
rpsO (DVU_0504): ribosomal protein S15 [K02956]
rpsP (DVU_0839): ribosomal protein S16 [K02959]
rpsQ (DVU_1312): ribosomal protein S17 [K02961]
rpsR (DVU_0957): ribosomal protein S18 [K02963]
rpsS (DVU_1307): ribosomal protein S19 [K02965]
rpsT (DVU_1896): ribosomal protein S20 [K02968]
rpsU (DVU_1792): ribosomal protein S21 [K02970]
rplA (DVU_2925): ribosomal protein L1 [K02863]
rplB (DVU_1306): ribosomal protein L2 [K02886]
rplC (DVU_1303): ribosomal protein L3 [K02906]
rplD (DVU_1304): ribosomal protein L4 [K02926]
rplE (DVU_1315): ribosomal protein L5 [K02931]
rplF (DVU_1318): ribosomal protein L6 [K02933]
rplI (DVU_0958): ribosomal protein L9 [K02939]
rplJ (DVU_2926): ribosomal protein L10 [K02864]
rplK (DVU_2924): ribosomal protein L11 [K02867]
rplL (DVU_2927): ribosomal protein L7/L12 [K02935]
rplM (DVU_2518): ribosomal protein L13 [K02871]
rplN (DVU_1313): ribosomal protein L14 [K02874]
rplO (DVU_1322): ribosomal protein L15 [K02876]
rplP (DVU_1310): ribosomal protein L16 [K02878]
rplQ (DVU_1330): ribosomal protein L17 [K02879]
rplR (DVU_1319): ribosomal protein L18 [K02881]
rplS (DVU_0835): ribosomal protein L19 [K02884]
rplT (DVU_2535): ribosomal protein L20 [K02887]
rplU (DVU_0927): ribosomal protein L21 [K02888]
rplV (DVU_1308): ribosomal protein L22 [K02890]
rplW (DVU_1305): ribosomal protein L23 [K02892]
rplX (DVU_1314): ribosomal protein L24 [K02895]
rplY (DVU_1574): ribosomal protein L25 [K02897]
rpmA (DVU_0928): ribosomal protein L27 [K02899]
rpmB (DVU_1211): ribosomal protein L28 [K02902]
rpmC (DVU_1311): ribosomal protein L29 [K02904]
rpmD (DVU_1321): ribosomal protein L30 [K02907]
rpmE (DVU_2912): ribosomal protein L31 [K02909]
rpmF (DVU_1209): ribosomal protein L32 [K02911]
rpmG (DVU_2921): ribosomal protein L33 [K02913]
rpmH (DVU_1074): ribosomal protein L34 [K02914]
rpmI (DVU_2536): ribosomal protein L35 [K02916]
rpmJ (DVU_1325): ribosomal protein L36 [K02919]

This pathway is Ribosome - Nitratidesulfovibrio vulgaris Hildenborough.
KEGG pathway dvu03010
Class: Genetic Information Processing > Translation
